Methane metabolism in Liquorilactobacillus oeni DSM 19972
Subsystem of Lactobacillus oeni DSM 19972 (Tjmoutinho/Lactobacillus), a genome-scale metabolic model of Liquorilactobacillus oeni DSM 19972. It holds 4 reactions and 6 genes.
The model file names no subsystems; reactions are grouped by the subsystem or pathway that their identifiers have in BiGG, VMH, KEGG or MetaCyc, so a group may be only a fragment of its pathway.

1. D-arabino-hex-3-ulose-6-phosphate isomerase (rxn03644_c), EC 5.3.1.27
   D-arabino-6-Phospho-hex-3-ulose <=> D-fructose-6-phosphate  (cytosol)
   Genes: 1423777_._3_._peg_._1011

2. ATP:D-fructose-6-phosphate 1-phosphotransferase (rxn00545_c), EC 2.7.1.11
   ATP + D-fructose-6-phosphate <=> ADP + H+ + D-fructose-1,6-bisphosphate  (cytosol)
   Genes: 1423777_._3_._peg_._1504 or 1423777_._3_._peg_._560

3. D-Fructose-1,6-bisphosphate 1-phosphohydrolase (rxn00549_c), EC 3.1.3.11
   H2O + D-fructose-1,6-bisphosphate => Phosphate + D-fructose-6-phosphate  (cytosol)
   Genes: 1423777_._3_._peg_._815 or 1423777_._3_._peg_._123

4. D-fructose-1,6-bisphosphate D-glyceraldehyde-3-phosphate-lyase (glycerone-phosphate-forming) (rxn00786_c), EC 4.1.2.13
   D-fructose-1,6-bisphosphate <=> Glycerone-phosphate + Glyceraldehyde3-phosphate  (cytosol)
   Genes: 1423777_._3_._peg_._107

Genes: 1423777_._3_._peg_._1504, 1423777_._3_._peg_._560, 1423777_._3_._peg_._815, 1423777_._3_._peg_._123, 1423777_._3_._peg_._107, 1423777_._3_._peg_._1011